Alanine, aspartate and glutamate metabolism in an organism or community that the file does not name
Subsystem of Model Exported from COBRA Toolbox (emilpaulitz/PCM), a genome-scale metabolic model of an organism or community that the file does not name. It holds 40 reactions and 16 genes.

1. N6-(1,2-dicarboxyethyl)AMP AMP-lyase (fumarate-forming), EC 4.3.2.2
   adenylo-succinate -> Adenosine 5-monophosphate + Fumarate  (chloroplast)
   Genes: ATSus_1_1G41520

2. 2-(Nomega-L-arginino)succinate arginine-lyase (fumarate-forming) (reversible), EC 4.3.2.1
   L-Arginine + 2 H+, proton + Fumarate -> N-(L-Arginino)succinate  (chloroplast)
   Genes: ATSus_1_5G19150

3. 2-(Nomega-L-arginino)succinate arginine-lyase (fumarate-forming), EC 4.3.2.1
   N-(L-Arginino)succinate -> L-Arginine + 2 H+, proton + Fumarate  (chloroplast)
   Genes: ATSus_1_5G19150

4. L-glutamate:NAD+ oxidoreductase (transaminating), EC 1.4.1.14
   NADH + alpha-Ketoglutarate, 2-Oxoglutarate + Glutamine + H+, proton -> 2 Glutamate + NAD+  (chloroplast)
   Genes: ATSus_1_5G52260

5. L-glutamate:NAD+ oxidoreductase (deaminating)
   H2O, water + Glutamate + NAD+ -> NADH + alpha-Ketoglutarate, 2-Oxoglutarate + H+, proton + Ammonia  (chloroplast)
   Genes: ATSus_1_5G52260
   Note: Imported from aragem model, gpr from Uniprot

6. L-glutamate:NADP+ oxidoreductase (transaminating), EC 1.4.1.13
   NADPH + alpha-Ketoglutarate, 2-Oxoglutarate + Glutamine + H+, proton -> NADP+ + 2 Glutamate  (chloroplast)
   Genes: ATSus_1_5G52260

7. L-glutamate 1-carboxy-lyase (4-aminobutanoate-forming)
   Glutamate + H+, proton -> 4-Aminobutanoate + CO2, carbon dioxide  (chloroplast)
   Note: Evidence and GPR from Uniprot or BRENDA

8. 4-aminobutanoate:2-oxoglutarate aminotransferase
   alpha-Ketoglutarate, 2-Oxoglutarate + H+, proton + 4-Aminobutanoate -> Glutamate + Succinate semialdehyde  (chloroplast)
   Note: Evidence and GPR from Uniprot or BRENDA

9. L-Aspartate:2-oxoglutarate aminotransferase (reversible), EC 2.6.1.1
   Glutamate + Oxaloacetate -> alpha-Ketoglutarate, 2-Oxoglutarate + Aspartate  (chloroplast)
   Genes: ATSus_1_2G21910

10. L-glutamate:NAD+ oxidoreductase (deaminating) (reversible)
   NADH + alpha-Ketoglutarate, 2-Oxoglutarate + H+, proton + Ammonia -> H2O, water + Glutamate + NAD+  (chloroplast)
   Genes: ATSus_1_5G52260
   Note: Imported from aragem model, gpr from Uniprot

11. carbon-dioxide:ammonia ligase (ADP-forming,carbamate-phosphorylating)
   H2O, water + 2 Adenosine 5-triphosphate + CO2, carbon dioxide + Ammonia -> 2 Adenosine 5-diphosphate + Orthophosphate + 3 H+, proton + Carbamoyl phosphate  (chloroplast)
   Genes: ATSus_1_1G36630
   Note: Imported from aragem model, gpr from Uniprot

12. aspartate racemase
   Aspartate + H+, proton -> D-Aspartate  (chloroplast)
   Note: Evidence and GPR from Uniprot or BRENDA

13. L-glutamine:D-fructose-6-phosphate isomerase (deaminating); (reversible)
   Glutamate + H+, proton + D-Glucosamine 6-phosphate -> Glutamine + D-Fructose 6-phosphate  (chloroplast)
   Note: Evidence and GPR from Uniprot or BRENDA

14. L-glutamine amidohydrolase, EC 1.4.7.1, 2.6.1.85, 6.3.4.2, 6.3.5.5
   H2O, water + Glutamine -> Glutamate + Ammonia  (chloroplast)
   Genes: ATSus_1_2G28100

15. L-Aspartate:2-oxoglutarate aminotransferase (reversible), EC 2.6.1.1
   Glutamate + Oxaloacetate -> alpha-Ketoglutarate, 2-Oxoglutarate + Aspartate  (chloroplast)
   Genes: ATSus_1_4G39200

16. L-Aspartate:2-oxoglutarate aminotransferase, EC 2.6.1.1
   alpha-Ketoglutarate, 2-Oxoglutarate + Aspartate -> Glutamate + Oxaloacetate  (chloroplast)
   Genes: ATSus_1_2G21910

17. 5-phosphoribosylamine:diphosphate phospho-alpha-D-ribosyltransferase (glutamate-amidating), EC 2.4.2.14
   Diphosphate, Pyrophosphate + Glutamate + 5-phospho-beta-D-ribosylaminium -> H2O, water + Glutamine + 5-Phosphoribosyl 1-pyrophosphate  (chloroplast)
   Genes: ATSus_1_2G16630

18. L-glutamine amidohydrolase, EC 1.4.7.1, 2.6.1.85, 6.3.4.2, 6.3.5.5
   H2O, water + Glutamine -> Glutamate + Ammonia  (chloroplast)
   Genes: ATSus_1_2G40180

19. 5-phosphoribosylamine:diphosphate phospho-alpha-D-ribosyltransferase (glutamate-amidating), EC 2.4.2.14
   Diphosphate, Pyrophosphate + Glutamate + 5-phospho-beta-D-ribosylaminium -> H2O, water + Glutamine + 5-Phosphoribosyl 1-pyrophosphate  (chloroplast)
   Genes: ATSus_1_4G42090

20. L-glutamine amidohydrolase, EC 1.4.7.1, 2.6.1.85, 6.3.4.2, 6.3.5.5
   H2O, water + Glutamine -> Glutamate + Ammonia  (chloroplast)
   Genes: ATSus_1_5G13010

21. 5-phosphoribosylamine:diphosphate phospho-alpha-D-ribosyltransferase (glutamate-amidating), EC 2.4.2.14
   Diphosphate, Pyrophosphate + Glutamate + 5-phospho-beta-D-ribosylaminium -> H2O, water + Glutamine + 5-Phosphoribosyl 1-pyrophosphate  (chloroplast)
   Genes: ATSus_1_4G46080

22. L-glutamine amidohydrolase, EC 1.4.7.1, 2.6.1.85, 6.3.4.2, 6.3.5.5
   H2O, water + Glutamine -> Glutamate + Ammonia  (chloroplast)
   Genes: ATSus_1_5G52260

23. 4-aminobutanoate:2-oxoglutarate aminotransferase (reversible)
   Glutamate + Succinate semialdehyde -> alpha-Ketoglutarate, 2-Oxoglutarate + H+, proton + 4-Aminobutanoate  (chloroplast)
   Note: Evidence and GPR from Uniprot or BRENDA

24. L-Aspartate:2-oxoglutarate aminotransferase, EC 2.6.1.1
   alpha-Ketoglutarate, 2-Oxoglutarate + Aspartate -> Glutamate + Oxaloacetate  (chloroplast)
   Genes: ATSus_1_4G39200

25. Asp aminotransferase, EC 2.6.1.12
   Oxaloacetate + L-Alanine -> Pyruvate + Aspartate  (chloroplast)
   Genes: ATSus_1_2G21910

26. Asp aminotransferase (reversible), EC 2.6.1.12
   Pyruvate + Aspartate -> Oxaloacetate + L-Alanine  (chloroplast)
   Genes: ATSus_1_2G21910

27. Asp aminotransferase, EC 2.6.1.12
   Oxaloacetate + L-Alanine -> Pyruvate + Aspartate  (chloroplast)
   Genes: ATSus_1_4G39200

28. Asp aminotransferase (reversible), EC 2.6.1.12
   Pyruvate + Aspartate -> Oxaloacetate + L-Alanine  (chloroplast)
   Genes: ATSus_1_4G39200

29. L-Aspartic acid:oxygen oxidoreductase (deaminating), EC 1.4.3.16
   H2O, water + O2, oxygen + Aspartate -> Hydrogen peroxide + Oxaloacetate + Ammonia  (chloroplast)
   Genes: ATSus_1_5G22520

30. L-aspartate:L-glutamine amido-ligase (AMP-forming), EC 6.3.5.4
   H2O, water + Adenosine 5-triphosphate + Aspartate + Glutamine -> Adenosine 5-monophosphate + Diphosphate, Pyrophosphate + Glutamate + H+, proton + L-Asparagine  (chloroplast)

31. L-asparagine amidohydrolase
   H2O, water + L-Asparagine -> Aspartate + Ammonia  (chloroplast)
   Note: Evidence and GPR from Uniprot or BRENDA

32. L-Citrulline:L-aspartate ligase (AMP-forming), EC 6.3.4.5
   Adenosine 5-triphosphate + Aspartate + L-Citrulline -> Adenosine 5-monophosphate + Diphosphate, Pyrophosphate + N-(L-Arginino)succinate  (chloroplast)
   Genes: ATSus_1_4G31940

33. 2-oxoglutaramate amidohydrolase
   H2O, water + 2-Oxoglutaramate -> alpha-Ketoglutarate, 2-Oxoglutarate + H+, proton + Ammonia  (chloroplast)
   Genes: ATSus_1_5G20200
   Note: Imported from aragem model, gpr from Uniprot

34. 2-oxosuccinamate amidohydrolase
   H2O, water + 2-Oxosuccinamate -> Oxaloacetate + H+, proton + Ammonia  (chloroplast)
   Genes: ATSus_1_5G20200
   Note: Imported from aragem model, gpr from Uniprot

35. succinate-semialdehyde:NAD+ oxidoreductase
   H2O, water + Succinate semialdehyde + NAD+ -> NADH + Succinate + H+, proton  (chloroplast)
   Note: Evidence and GPR from Uniprot or BRENDA

36. 5-phosphoribosylamine:diphosphate phospho-alpha-D-ribosyltransferase (glutamate-amidating) (reversible), EC 2.4.2.14
   H2O, water + Glutamine + 5-Phosphoribosyl 1-pyrophosphate -> Diphosphate, Pyrophosphate + Glutamate + 5-phospho-beta-D-ribosylaminium  (chloroplast)
   Genes: ATSus_1_2G16630

37. 5-phosphoribosylamine:diphosphate phospho-alpha-D-ribosyltransferase (glutamate-amidating) (reversible), EC 2.4.2.14
   H2O, water + Glutamine + 5-Phosphoribosyl 1-pyrophosphate -> Diphosphate, Pyrophosphate + Glutamate + 5-phospho-beta-D-ribosylaminium  (chloroplast)
   Genes: ATSus_1_4G42090

38. 5-phosphoribosylamine:diphosphate phospho-alpha-D-ribosyltransferase (glutamate-amidating) (reversible), EC 2.4.2.14
   H2O, water + Glutamine + 5-Phosphoribosyl 1-pyrophosphate -> Diphosphate, Pyrophosphate + Glutamate + 5-phospho-beta-D-ribosylaminium  (chloroplast)
   Genes: ATSus_1_4G46080

39. L-glutamine:D-fructose-6-phosphate isomerase (deaminating);
   Glutamine + D-Fructose 6-phosphate -> Glutamate + H+, proton + D-Glucosamine 6-phosphate  (chloroplast)
   Note: Evidence and GPR from Uniprot or BRENDA

40. N6-(1,2-dicarboxyethyl)AMP AMP-lyase (fumarate-forming), EC 4.3.2.2
   adenylo-succinate -> Adenosine 5-monophosphate + Fumarate  (chloroplast)
   Genes: ATSus_1_4G25750